# Valine, leucine and isoleucine biosynthesis - Sphingobium sp. EP60837
KEGG pathway sphb00290
Organism: Sphingobium sp. EP60837 (Prokaryotes > Bacteria > Alphaproteobacteria > Sphingobium)
Derived from the reference map by orthology, which does not show that the pathway is active here.
Class: Metabolism > Amino acid metabolism

[Valine/isoleucine biosynthesis, pyruvate => valine / 2-oxobutanoate => isoleucine (module M00019, complete in this genome)]
Step 1: Pyruvate => (S)-2-Acetolactate. (S)-2-Acetolactate + CO2 <=> 2 Pyruvate (R00226, EC 2.2.1.6). Catalysed by acetolactate synthase I/II/III large subunit: ilvB (EP837_00359), EP837_03781; acetolactate synthase I/III small subunit: ilvH (EP837_00361).
Step 2: (S)-2-Acetolactate <=> 3-Hydroxy-3-methyl-2-oxobutanoic acid (R05071, EC 1.1.1.86). Catalysed by ketol-acid reductoisomerase: ilvC (EP837_00362).
Step 3: 3-Hydroxy-3-methyl-2-oxobutanoic acid <=> (R)-2,3-Dihydroxy-3-methylbutanoate. (R)-2,3-Dihydroxy-3-methylbutanoate + NADP+ <=> 3-Hydroxy-3-methyl-2-oxobutanoic acid + NADPH + H+ (R04440, EC 1.1.1.86). Catalysed by ketol-acid reductoisomerase: ilvC.
* Alternative to steps 2-3: (S)-2-Acetolactate => (R)-2,3-Dihydroxy-3-methylbutanoate. (R)-2,3-Dihydroxy-3-methylbutanoate + NADP+ <=> (S)-2-Acetolactate + NADPH + H+ (R04439, EC 1.1.1.86). Catalysed by ketol-acid reductoisomerase: ilvC.
Step 4: (R)-2,3-Dihydroxy-3-methylbutanoate => 3-Methyl-2-oxobutanoic acid. (R)-2,3-Dihydroxy-3-methylbutanoate <=> 3-Methyl-2-oxobutanoic acid + H2O (R04441, EC 4.2.1.9). Catalysed by dihydroxy-acid dehydratase: ilvD (EP837_00142).
Step 5: 3-Methyl-2-oxobutanoic acid => L-Valine. L-Valine + 2-Oxoglutarate <=> 3-Methyl-2-oxobutanoic acid + L-Glutamate (R01214, EC 2.6.1.42). Catalysed by branched-chain amino acid aminotransferase: ilvE (EP837_01584).
Step 6: New starting compound: 2-Oxobutanoate => (S)-2-Aceto-2-hydroxybutanoate. Pyruvate + 2-Oxobutanoate <=> (S)-2-Aceto-2-hydroxybutanoate + CO2 (R08648, EC 2.2.1.6). Catalysed by acetolactate synthase I/II/III large subunit: ilvB, EP837_03781; acetolactate synthase I/III small subunit: ilvH.
Step 7: (S)-2-Aceto-2-hydroxybutanoate <=> (R)-3-Hydroxy-3-methyl-2-oxopentanoate (R05069, EC 1.1.1.86). Catalysed by ketol-acid reductoisomerase: ilvC.
Step 8: (R)-3-Hydroxy-3-methyl-2-oxopentanoate <=> (R)-2,3-Dihydroxy-3-methylpentanoate. (R)-2,3-Dihydroxy-3-methylpentanoate + NADP+ <=> (R)-3-Hydroxy-3-methyl-2-oxopentanoate + NADPH + H+ (R05068, EC 1.1.1.86). Catalysed by ketol-acid reductoisomerase: ilvC.
Step 9: (R)-2,3-Dihydroxy-3-methylpentanoate => (S)-3-Methyl-2-oxopentanoic acid. (R)-2,3-Dihydroxy-3-methylpentanoate <=> (S)-3-Methyl-2-oxopentanoic acid + H2O (R05070, EC 4.2.1.9). Catalysed by dihydroxy-acid dehydratase: ilvD.
Step 10: (S)-3-Methyl-2-oxopentanoic acid => L-Isoleucine. L-Isoleucine + 2-Oxoglutarate <=> (S)-3-Methyl-2-oxopentanoic acid + L-Glutamate (R02199, EC 2.6.1.42). Catalysed by branched-chain amino acid aminotransferase: ilvE.

[Leucine biosynthesis, 2-oxoisovalerate => 2-oxoisocaproate (module M00432, complete in this genome)]
Step 1: 3-Methyl-2-oxobutanoic acid + Acetyl-CoA => alpha-Isopropylmalate. alpha-Isopropylmalate + CoA <=> Acetyl-CoA + 3-Methyl-2-oxobutanoic acid + H2O (R01213, EC 2.3.3.13). Catalysed by 2-isopropylmalate synthase: leuA (EP837_00365).
Step 2: alpha-Isopropylmalate <=> (2R,3S)-3-Isopropylmalate. alpha-Isopropylmalate <=> 2-Isopropylmaleate + H2O (R03968, EC 4.2.1.33). Catalysed by 3-isopropylmalate/(R)-2-methylmalate dehydratase large subunit: leuC (EP837_00953); 3-isopropylmalate/(R)-2-methylmalate dehydratase small subunit: leu1 (EP837_00951). Then: (2R,3S)-3-Isopropylmalate <=> 2-Isopropylmaleate + H2O (R04001, EC 4.2.1.33). Catalysed by 3-isopropylmalate/(R)-2-methylmalate dehydratase large subunit: leuC; 3-isopropylmalate/(R)-2-methylmalate dehydratase small subunit: leu1.
Step 3: (2R,3S)-3-Isopropylmalate => 4-Methyl-2-oxopentanoate. (2R,3S)-3-Isopropylmalate + NAD+ <=> (2S)-2-Isopropyl-3-oxosuccinate + NADH + H+ (R04426, EC 1.1.1.85). Catalysed by 3-isopropylmalate dehydrogenase: leuB (EP837_02381). Then: 4-Methyl-2-oxopentanoate + CO2 <=> (2S)-2-Isopropyl-3-oxosuccinate (R01652). Non-enzymatic.

[Isoleucine biosynthesis, pyruvate => 2-oxobutanoate (module M00535, partly present)]
Step 1: Pyruvate => (R)-2-Methylmalate. Reaction R07399. No gene is listed for this step.
Step 2: (R)-2-Methylmalate => 2-Methylmaleate. (R)-2-Methylmalate <=> 2-Methylmaleate + H2O (R03896, EC 4.2.1.35). Catalysed by 3-isopropylmalate/(R)-2-methylmalate dehydratase large subunit: leuC; 3-isopropylmalate/(R)-2-methylmalate dehydratase small subunit: leu1.
Step 3: 2-Methylmaleate => D-erythro-3-Methylmalate. 2-Methylmaleate + H2O <=> D-erythro-3-Methylmalate (R03898, EC 4.2.1.35). Catalysed by 3-isopropylmalate/(R)-2-methylmalate dehydratase large subunit: leuC; 3-isopropylmalate/(R)-2-methylmalate dehydratase small subunit: leu1.
Step 4: D-erythro-3-Methylmalate => 2-Oxobutanoate. 2-Oxobutanoate + CO2 + NADH + H+ <=> D-erythro-3-Methylmalate + NAD+ (R00994, EC 1.1.1.85). Catalysed by 3-isopropylmalate dehydrogenase: leuB.

[Further reactions]
* L-Threonine => 2-Oxobutanoate. L-Threonine <=> 2-Oxobutanoate + Ammonia (R00996, EC 4.3.1.19). Catalysed by threonine dehydratase: ilvA (EP837_00454).
* L-Leucine <=> 4-Methyl-2-oxopentanoate. L-Leucine + 2-Oxoglutarate <=> 4-Methyl-2-oxopentanoate + L-Glutamate (R01090, EC 2.6.1.42). Catalysed by branched-chain amino acid aminotransferase: ilvE.

[Modules complete in this genome]
* Valine/isoleucine biosynthesis, pyruvate => valine / 2-oxobutanoate => isoleucine (M00019)
* Isoleucine biosynthesis, threonine => 2-oxobutanoate => isoleucine (M00570)
* Leucine biosynthesis, 2-oxoisovalerate => 2-oxoisocaproate (M00432)
